AGORA2 Erysipelatoclostridium nov ERR2221185: Beta-alanine metabolism
Organism: Erysipelatoclostridium nov ERR2221185
4 reactions and 3 genes.

1. Aminobutyraldehyde Dehydrogenase (ABUTD), EC 1.2.1.-, 1.2.1.19, 1.2.1.3
   4-Aminobutanal + H2O + NAD+ → 4-Aminobutanoate + 2 H+ + NADH  (cytosol)
   Genes: ERR2221185.contigs.RAST.CDS.1502 or ERR2221185.contigs.RAST.CDS.774

2. 4-Aminobutyraldehyde:nad[c]+ oxidoreductase (ABUTR), EC 1.2.1.3
   4-Aminobutanal + H2O + NADP+ ⇌ 4-Aminobutanoate + 2 H+ + NADPH  (cytosol)
   Genes: ERR2221185.contigs.RAST.CDS.1502 or ERR2221185.contigs.RAST.CDS.774

3. Aspartate 1-Decarboxylase (ASP1DC), EC 4.1.1.11, 4.1.1.15
   L-aspartate + H+ → beta-alanine + CO2  (cytosol)
   Genes: ERR2221185.contigs.RAST.CDS.2455

4. Beta-Aminopropion Aldehyde:NAD+ Oxidoreductase (BAMPPALDOX)
   beta-Aminopropion aldehyde + H2O + NAD+ → beta-alanine + 2 H+ + NADH  (cytosol)
   Genes: ERR2221185.contigs.RAST.CDS.774 or ERR2221185.contigs.RAST.CDS.1502

Genes: ERR2221185.contigs.RAST.CDS.1502, ERR2221185.contigs.RAST.CDS.774, ERR2221185.contigs.RAST.CDS.2455